One subsystem of AGORA2 Sarcina nov ERR1022316, a genome-scale metabolic model of Sarcina nov ERR1022316, version 2.01: 16 reactions and 10 genes.

1. Cytosine Deaminase, EC 3.5.4.1
   cytosine + H2O + H+ -> Ammonium + uracil  (cytosol)
   Genes: ERR1022316.contigs.RAST.CDS.3553

2. Pyrimidine-Nucleoside Phosphorylase (Uracil), EC 2.4.2.2, 2.4.2.3
   phosphate + Uridine <-> alpha-D-Ribose 1-phosphate + uracil  (cytosol)
   Genes: ERR1022316.contigs.RAST.CDS.1704

3. pyrimidine-nucleoside phosphorylase (cytosine), EC 2.4.2.2
   cytosine + alpha-D-Ribose 1-phosphate -> Cytidine + phosphate  (cytosol)
   Genes: ERR1022316.contigs.RAST.CDS.1704

4. Cytidine Deaminase, EC 3.5.4.5
   Cytidine + H2O + H+ -> Ammonium + Uridine  (cytosol)
   Genes: ERR1022316.contigs.RAST.CDS.2362 or ERR1022316.contigs.RAST.CDS.401

5. DCMP Deaminase, EC 3.5.4.12
   dCMP + H2O + H+ <-> dUMP + Ammonium  (cytosol)
   Genes: ERR1022316.contigs.RAST.CDS.2454

6. 5-Nucleotidase (dUMP), EC 3.1.3.5, 3.1.3.89
   dUMP + H2O -> Deoxyuridine + phosphate  (cytosol)
   Genes: ERR1022316.contigs.RAST.CDS.1225

7. Dihydropyrimidinase (5, 6-Dihydrouracil), EC 3.5.2.2
   5,6-dihydrouracil + H2O -> N-carbamoyl-beta-alaninate + H+  (cytosol)
   Genes: ERR1022316.contigs.RAST.CDS.943

8. Dihydropyrimidinase (Dihydrothymine), EC 3.5.2.2
   5,6-dihydrothymine + H2O -> 3-Ureidoisobutyrate + H+  (cytosol)
   Genes: ERR1022316.contigs.RAST.CDS.943

9. DUTP Diphosphatase, EC 3.6.1.-, 3.6.1.23, 3.6.1.9
   dUTP + H2O -> dUMP + H+ + Diphosphate  (cytosol)
   Genes: ERR1022316.contigs.RAST.CDS.479 or ERR1022316.contigs.RAST.CDS.3018

10. 5-Methylcytosine aminohydrolase, EC 3.5.4.1
   5-Methylcytosine + H2O + H+ -> Ammonium + Thymine  (cytosol)
   Genes: ERR1022316.contigs.RAST.CDS.3553

11. 5-Nucleotidase (dCMP), EC 3.1.3.5, 3.1.3.89
   dCMP + H2O -> Deoxycytidine + phosphate  (cytosol)
   Genes: ERR1022316.contigs.RAST.CDS.1225

12. Deoxycytidine Deaminase, EC 3.5.4.5
   Deoxycytidine + H2O + H+ -> Deoxyuridine + Ammonium  (cytosol)
   Genes: ERR1022316.contigs.RAST.CDS.401 or ERR1022316.contigs.RAST.CDS.2362

13. 5-Nucleotidase (CMP), EC 3.1.3.5, 3.1.3.91
   CMP + H2O -> Cytidine + phosphate  (cytosol)
   Genes: ERR1022316.contigs.RAST.CDS.1225

14. 5-Nucleotidase (dTMP), EC 3.1.3.35, 3.1.3.5, 3.1.3.89
   dTMP + H2O -> phosphate + Thymidine  (cytosol)
   Genes: ERR1022316.contigs.RAST.CDS.1225

15. P1,P4-Bis(5-nucleosyl)-tetraphosphate nucleotidohydrolase, EC 3.6.1.17
   H2O + P1,P4-Bis(5-uridyl) tetraphosphate; UppppU <-> 2 H+ + UMP + UTP  (cytosol)
   Genes: ERR1022316.contigs.RAST.CDS.2371

16. 5-Nucleotidase (UMP), EC 3.1.3.5
   H2O + UMP -> phosphate + Uridine  (cytosol)
   Genes: ERR1022316.contigs.RAST.CDS.1225

Subsystem: Pyrimidine catabolism